Butanoate metabolism in Salmonella enterica subsp. enterica serovar Typhi str. P-stx-12
Subsystem of Path2Models BMID000000141630, a genome-scale metabolic model of Salmonella enterica subsp. enterica serovar Typhi str. P-stx-12. It holds 22 reactions and 40 genes.
The model assigns no subsystems; reactions are grouped by the KEGG pathway of their KEGG reaction, so a group may be only a fragment of its pathway. Arrows are two-way because the pipeline did not curate directions.

1. Butanoyl-CoA:oxygen 2-oxidoreductase, EC 1.3.3.6, 1.3.8.1, 1.3.8.7, 1.3.99.-, 1.3.99.2, 1.3.99.3
   H(+) + crotonoyl-CoA(4-) + FADH2 <-> H(+) + butanoyl-CoA + FAD  (intracellular)
   Genes: STBHUCCB_26930

2. butanal:NAD+ oxidoreductase (CoA-acylating), EC 1.2.1.10, 1.2.1.57
   H(+) + NADH(2-) + butanoyl-CoA <-> butanal + CoA + NAD(+)  (intracellular)
   Genes: STBHUCCB_17650

3. R03544, EC 1.1.1.-
   H(+) + NADH(2-) + butanal <-> butan-1-ol + NAD(+)  (intracellular)

4. R03545, EC 1.1.1.-
   H(+) + butanal + NADPH <-> butan-1-ol + NADP(+)  (intracellular)

5. Succinate-semialdehyde:NADP+ oxidoreductase, EC 1.2.1.16, 1.2.1.79
   2 H(+) + succinate(2-) + NADPH <-> 4-oxobutanoate + H2O + NADP(+)  (intracellular)
   Genes: STBHUCCB_28280 or MetaCyc_GH9O_1777_MONOMER or MetaCyc_GH9O_3459_MONOMER

6. (S)-3-Hydroxybutanoyl-CoA:NADP+ oxidoreductase, EC 1.1.1.157, 1.1.1.35
   H(+) + acetoacetyl-CoA(4-) + NADPH <-> (S)-3-hydroxybutanoyl-CoA(4-) + NADP(+)  (intracellular)
   Genes: STBHUCCB_35030 or STBHUCCB_5130

7. (S)-3-Hydroxybutanoyl-CoA:NAD+ oxidoreductase, EC 1.1.1.157, 1.1.1.211, 1.1.1.35
   H(+) + NADH(2-) + acetoacetyl-CoA(4-) <-> (S)-3-hydroxybutanoyl-CoA(4-) + NAD(+)  (intracellular)
   Genes: STBHUCCB_35030 or STBHUCCB_5130

8. (S)-3-Hydroxybutanoyl-CoA hydro-lyase, EC 4.2.1.-, 4.2.1.116, 4.2.1.17, 4.2.1.55
   H2O + crotonoyl-CoA(4-) <-> (S)-3-hydroxybutanoyl-CoA(4-)  (intracellular)
   Genes: STBHUCCB_35030 or STBHUCCB_5130

9. (S)-3-Hydroxybutanoyl-CoA 3-epimerase, EC 5.1.2.3
   (R)-3-hydroxybutanoyl-CoA(4-) <-> (S)-3-hydroxybutanoyl-CoA(4-)  (intracellular)
   Genes: STBHUCCB_35030 or STBHUCCB_5130

10. Succinate-semialdehyde:NAD+ oxidoreductase, EC 1.2.1.16, 1.2.1.24
   2 H(+) + NADH(2-) + succinate(2-) <-> 4-oxobutanoate + H2O + NAD(+)  (intracellular)
   Genes: STBHUCCB_28280

11. Butanoyl-CoA:(acceptor) 2,3-oxidoreductase, EC 1.3.1.44, 1.3.8.1, 1.3.99.2
   H(+) + NADH(2-) + crotonoyl-CoA(4-) <-> butanoyl-CoA + NAD(+)  (intracellular)
   Genes: STBHUCCB_26930

12. Butanoyl-CoA:acetate CoA-transferase, EC 2.8.3.8
   acetyl-CoA(4-) + butyrate <-> butanoyl-CoA + acetate  (intracellular)
   Genes: MetaCyc_GH9O_3878_MONOMER

13. butanal:NADP+ oxidoreductase (CoA-acylating), EC 1.2.1.10, 1.2.1.57
   H(+) + butanoyl-CoA + NADPH <-> butanal + CoA + NADP(+)  (intracellular)
   Genes: MetaCyc_GH9O_1491_MONOMER

14. 4-aminobutanoate:2-oxoglutarate aminotransferase, EC 2.6.1.19
   4-oxobutanoate + L-glutamate <-> 4-aminobutanoate + 2-oxoglutarate  (intracellular)
   Genes: STBHUCCB_28290 or MetaCyc_GH9O_3460_MONOMER

15. 4-aminobutyrate transaminase (pyruvate dependent), EC 2.6.1.-, 2.6.1.96
   4-oxobutanoate + L-alanine zwitterion <-> 4-aminobutanoate + pyruvate  (intracellular)
   Genes: STBHUCCB_28290

16. pyruvate:pyruvate acetaldehydetransferase (decarboxylating), EC 2.2.1.6, 4.1.3.18
   H(+) + 2 pyruvate <-> CO(2) + 2-acetyllactate  (intracellular)
   Genes: STBHUCCB_1350 or STBHUCCB_1360 or STBHUCCB_35810 or STBHUCCB_35820 or STBHUCCB_39220 or STBHUCCB_39230 or MetaCyc_GH9O_146_MONOMER or MetaCyc_GH9O_147_MONOMER or MetaCyc_GH9O_4707_MONOMER or MetaCyc_GH9O_4708_MONOMER or MetaCyc_GH9O_4836_MONOMER or MetaCyc_GH9O_4837_MONOMER

17. pyruvate:ferredoxin 2-oxidoreductase (CoA-acetylating), EC 1.2.7.-, 1.2.7.1
   H(+) + CO(2) + reduced ferredoxin + acetyl-CoA(4-) <-> CoA + oxidized ferredoxin + pyruvate  (intracellular)
   Genes: STBHUCCB_1760 or STBHUCCB_1770 or STBHUCCB_1780 or STBHUCCB_20780 or STBHUCCB_21620 or STBHUCCB_33430 or STBHUCCB_16520

18. Acetyl-CoA:formate C-acetyltransferase, EC 1.97.1.4, 2.3.1.54
   CoA + pyruvate <-> acetyl-CoA(4-) + formate  (intracellular)
   Genes: STBHUCCB_20780 or STBHUCCB_21620 or STBHUCCB_33430 or STBHUCCB_1760 or STBHUCCB_1770 or STBHUCCB_1780 or MetaCyc_GH9O_5087_MONOMER

19. Acetyl-CoA:acetyl-CoA C-acetyltransferase, EC 2.3.1.16, 2.3.1.9
   CoA + acetoacetyl-CoA(4-) <-> 2 acetyl-CoA(4-)  (intracellular)
   Genes: STBHUCCB_30890

20. Succinate:ubiquinone oxidoreductase, EC 1.3.5.1
   succinate(2-) + Ubiquinone <-> Ubiquinol + fumarate(2-)  (intracellular)
   Genes: STBHUCCB_22680 or STBHUCCB_22690 or STBHUCCB_22700 or STBHUCCB_22710 or STBHUCCB_46460 or STBHUCCB_46470 or STBHUCCB_46480 or STBHUCCB_46490

21. Maleate cis-trans-isomerase, EC 5.2.1.1
   fumarate(2-) <-> maleate(2-)  (intracellular)

22. (3R)-3-Hydroxybutanoyl-CoA hydro-lyase, EC 1.1.1.36, 4.2.1.55
   H2O + crotonoyl-CoA(4-) <-> (R)-3-hydroxybutanoyl-CoA(4-)  (intracellular)